Pyruvate metabolism in an organism or community that the file does not name
Subsystem of SRR9222246.asm1 (Gibbons-Lab/2021_microbiome_course_data), a genome-scale metabolic model of an organism or community that the file does not name. It holds 12 reactions and 13 genes.
The model file names no subsystems; reactions are grouped by the subsystem or pathway that their identifiers have in BiGG, VMH, KEGG or MetaCyc, so a group may be only a fragment of its pathway.

1. Acetate kinase, EC 2.7.2.1, 2.7.2.15
   Acetate + ATP <-> Acetyl phosphate + ADP  (cytosol)
   Genes: k141_92_14

2. Phosphotransacetylase, EC 2.3.1.8
   Acetyl-CoA + Phosphate <-> Acetyl phosphate + CoA  (cytosol)
   Genes: k141_139_161

3. 2-alpha-Hydroxyethylthiamine diphosphate lipoamide
   Hydroxy ethyl Thiamin diphosphate + Lipoamide <-> S-Acetyldihydrolipoamide + Thiamine diphosphate  (cytosol)
   Genes: k141_25_19 or k141_25_20 or (k141_25_19 and k141_25_20)

4. Alcohol dehydrogenase (L-lactaldehyde), EC 1.1.1.21, 1.1.1.6, 1.1.1.78
   L-Lactaldehyde + NAD+ <-> H+ + Methylglyoxal + NADH  (cytosol)
   Genes: k141_18_148

5. Aldose reductase (acetol)
   Acetol cytosol + H+ + NADPH -> (S)-Propane-1,2-diol + NADP+  (cytosol)
   Genes: k141_139_67 or k141_158_98 or k141_88_12

6. D-Lactaldehyde NAD+ oxidoreductase (glutathione-formylating)
   Reduced glutathione + D-Lactaldehyde + NAD+ <-> H+ + (R)-S-Lactoylglutathione + NADH  (cytosol)
   Genes: k141_18_87

7. Lactate racemase, EC 5.1.2.1
   L-Lactate <-> D-Lactate  (cytosol)
   Genes: k141_18_8

8. Sodium transport out via ABC system, EC 3.6.3.15, 3.6.3.7
   ATP [cytosol] + H2O [cytosol] + Sodium [cytosol] -> ADP [cytosol] + H+ [cytosol] + Sodium [extracellular space] + Phosphate [cytosol]
   Genes: k141_26_59

9. Pyruvate formate lyase, EC 2.3.1.54
   CoA + Pyruvate -> Acetyl-CoA + Formate  (cytosol)
   Genes: k141_26_16 or k141_35_47 or (k141_26_16 and k141_35_47)

10. Acetaldehyde dehydrogenase (acetylating), EC 1.2.1.10
   Acetaldehyde + CoA + NAD+ <-> Acetyl-CoA + H+ + NADH  (cytosol)
   Genes: k141_88_12

11. Alcohol dehydrogenase  reverse rxn  acetaldehyde   ethanol, EC 1.1.1.1, 1.1.1.71
   Acetaldehyde + H+ + NADH <-> Ethanol + NAD+  (cytosol)
   Genes: k141_18_148 or k141_18_87

12. Alcohol dehydrogenase (ethanol), EC 1.1.1.1, 1.1.1.71
   Ethanol + NAD+ <-> Acetaldehyde + H+ + NADH  (cytosol)
   Genes: k141_18_148 or k141_18_87 or k141_88_12